One subsystem of Mergem of iBsu1103v2 translated to bigg (mergem v1.1.0) (felipeg210303/Bacillus_GEMs_Paper), a genome-scale metabolic model of an organism or community that the file does not name: 5 reactions and 7 genes.
The model file names no subsystems; reactions are grouped by the subsystem or pathway that their identifiers have in BiGG, VMH, KEGG or MetaCyc, so a group may be only a fragment of its pathway.

- H2O_H2O + O-Succinyl-L-homoserine_C8H12NO6 => NH3_H4N + Succinate_C4H4O4 + H+_H + 2-Oxobutyrate_C4H5O3 in the cytosol. O-Succinyl-L-homoserine succinate-lyase (adding cysteine) (EC 2.5.1.48), encoded by peg.1188.
- S-Ribosylhomocysteine_C9H17NO6S <=> Homocysteine_C4H9NO2S + 4-5-dihydroxy-2-3-pentanedione_C5H8O4 in the cytosol. S-(5-deoxy-D-ribos-5-yl)-L-homocysteine homocysteine-lyase (EC 4.4.1.21), encoded by peg.3070.
- Homocysteine_C4H9NO2S + 5-Methyltetrahydrofolate_C20H23N7O6 <=> L-Methionine_C5H11NO2S + Tetrahydrofolate_C19H21N7O6 in the cytosol. 5-MethyltetrahydrofolateL-homocysteine S-methyltransferase (EC 2.1.1.14), encoded by peg.1320 or (peg.3900 and peg.3901).
- S-Adenosyl-L-methionine_C15H23N6O5S + Homocysteine_C4H9NO2S => S-Adenosyl-homocysteine_C14H20N6O5S + L-Methionine_C5H11NO2S + H+_H in the cytosol. S-Adenosyl-L-methionineL-homocysteine S-methyltransferase (EC 2.1.1.10), encoded by peg.242.
- H2O_H2O + S-Adenosyl-homocysteine_C14H20N6O5S <=> Adenine_C5H5N5 + S-Ribosylhomocysteine_C9H17NO6S in the cytosol. S-Adenosyl-L-homocysteine homocysteinylribohydrolase (EC 3.2.2.9), encoded by peg.2730.

Genes: peg.1188, peg.3070, peg.1320, peg.3900, peg.3901, peg.242, peg.2730

Subsystem: Methionine Metabolism